16bestgem Ectocarpus sp6 SP: guanosine ribonucleotides de novo biosynthesis
Organism: Ectocarpus
4 reactions and 32 genes.

1. nucleoside diphosphate kinase
   ATP + GDP -> ADP + GTP  (cytosol)
   Genes: (Ecto_sp6_S_contig41_11929_1) or (Ecto_sp6_S_contig1_345_1) or (Ecto_sp6_S_contig40_11766_1) or (Ecto_sp6_S_contig110_1490_1) or (Ecto_sp6_S_contig133_3026_1) or (Ecto_sp6_S_contig7_15932_1) or (Ecto_sp6_S_contig16_4586_1) or (Ecto_sp6_S_contig7_16010_1) or (Ecto_sp6_S_contig13_2698_1) or (Ecto_sp6_S_contig129_2594_1) or (Ecto_sp6_S_contig129_2593_1) or (Ecto_sp6_S_contig18_5243_1) or (Ecto_sp6_S_contig21_6665_1) or (Ecto_sp6_S_contig38_10980_1) or (Ecto_sp6_S_contig1_346_1) or (Ecto_sp6_S_contig28_8435_1) or (Ecto_sp6_S_contig28_8349_1) or (Ecto_sp6_S_contig13_2728_1) or (Ecto_sp6_S_contig110_1490_1 and Ecto_sp6_S_contig16_4586_1) or (Ecto_sp6_S_contig40_11766_1 and Ecto_sp6_S_contig129_2593_1) or (Ecto_sp6_S_contig399_11213_1) or (Ecto_sp6_S_contig18_5243_1 and Ecto_sp6_S_contig13_2728_1) or (Ecto_sp6_S_contig28_8435_1 and Ecto_sp6_S_contig7_15932_1) or (Ecto_sp6_S_contig133_3026_1 and Ecto_sp6_S_contig399_11213_1 and Ecto_sp6_S_contig1_345_1 and Ecto_sp6_S_contig129_2593_1 and Ecto_sp6_S_contig40_11766_1 and Ecto_sp6_S_contig1_346_1) or (Ecto_sp6_S_contig31_9544_1) or (Ecto_sp6_S_contig15_4060_1)

2. IMP:NAD+ oxidoreductase
   IMP + H2O + NAD+ <-> XMP + NADH + H+  (cytosol)
   Genes: (Ecto_sp6_S_contig343_10253_1 and Ecto_sp6_S_contig58_14393_1) or (Ecto_sp6_S_contig145_3821_1) or (Ecto_sp6_S_contig343_10253_1 and Ecto_sp6_S_contig58_14393_1 and Ecto_sp6_S_contig145_3821_1) or (Ecto_sp6_S_contig50_13500_1) or (Ecto_sp6_S_contig58_14393_1) or (Ecto_sp6_S_contig54_14000_1) or (Ecto_sp6_S_contig343_10253_1) or (Ecto_sp6_S_contig58_14392_1)

3. Xanthosine-5'-phosphate:L-glutamine amido-ligase (AMP-forming)
   XMP + H2O + L-glutamine + ATP -> 2 H+ + L-glutamate + GMP + diphosphate + AMP  (cytosol)
   Genes: (Ecto_sp6_S_contig102_831_1) or (Ecto_sp6_S_contig8_17213_1)

4. ATP:(d)GMP phosphotransferase
   ATP + GMP <-> ADP + GDP  (cytosol)
   Genes: (Ecto_sp6_S_contig81_17382_1) or (Ecto_sp6_S_contig9_18171_1) or (Ecto_sp6_S_contig27_8165_1) or (Ecto_sp6_S_contig9_18171_1 and Ecto_sp6_S_contig81_17382_1)

Genes: Ecto_sp6_S_contig41_11929_1, Ecto_sp6_S_contig1_345_1, Ecto_sp6_S_contig40_11766_1, Ecto_sp6_S_contig110_1490_1, Ecto_sp6_S_contig133_3026_1, Ecto_sp6_S_contig7_15932_1, Ecto_sp6_S_contig16_4586_1, Ecto_sp6_S_contig7_16010_1, Ecto_sp6_S_contig13_2698_1, Ecto_sp6_S_contig129_2594_1, Ecto_sp6_S_contig129_2593_1, Ecto_sp6_S_contig18_5243_1, Ecto_sp6_S_contig21_6665_1, Ecto_sp6_S_contig38_10980_1, Ecto_sp6_S_contig1_346_1, Ecto_sp6_S_contig28_8435_1, Ecto_sp6_S_contig28_8349_1, Ecto_sp6_S_contig13_2728_1, Ecto_sp6_S_contig399_11213_1, Ecto_sp6_S_contig31_9544_1, Ecto_sp6_S_contig15_4060_1, Ecto_sp6_S_contig102_831_1, Ecto_sp6_S_contig8_17213_1, Ecto_sp6_S_contig81_17382_1, Ecto_sp6_S_contig9_18171_1, Ecto_sp6_S_contig27_8165_1, Ecto_sp6_S_contig343_10253_1, Ecto_sp6_S_contig58_14393_1, Ecto_sp6_S_contig145_3821_1, Ecto_sp6_S_contig50_13500_1, Ecto_sp6_S_contig54_14000_1, Ecto_sp6_S_contig58_14392_1